Pathway: Metabolic pathways - Halorubrum lacusprofundi (part 2 of 5)
KEGG pathway hla01100
Organism: Halorubrum lacusprofundi (Prokaryotes > Archaea > Methanobacteriota > Halorubrum)
Genes are placed on KEGG's reference pathway by orthology. The organism may not use every step.

## Molybdenum cofactor biosynthesis, GTP => molybdenum cofactor (module M00880, complete in this genome)
(1) GTP <=> (8S)-3',8-Cyclo-7,8-dihydroguanosine 5'-triphosphate. GTP + S-Adenosyl-L-methionine + Reduced acceptor <=> (8S)-3',8-Cyclo-7,8-dihydroguanosine 5'-triphosphate + 5'-Deoxyadenosine + L-Methionine + Acceptor (R09394, EC 4.1.99.22). Catalysed by GTP 3',8-cyclase: Hlac_1859.
(2) (8S)-3',8-Cyclo-7,8-dihydroguanosine 5'-triphosphate <=> Precursor Z. (8S)-3',8-Cyclo-7,8-dihydroguanosine 5'-triphosphate + H2O <=> Precursor Z + Diphosphate (R11372, EC 4.6.1.17). Catalysed by cyclic pyranopterin monophosphate synthase: Hlac_1236.
(3) Precursor Z <=> Molybdopterin. Precursor Z + 2 Thiocarboxy-[sulfur-carrier protein] <=> Molybdopterin + 2 Sulfur-carrier protein (R09395, EC 2.8.1.12). Catalysed by molybdopterin synthase catalytic subunit: Hlac_2385.
(4) Molybdopterin <=> Adenylated molybdopterin. ATP + Molybdopterin <=> Diphosphate + Adenylated molybdopterin (R09726, EC 2.7.7.75). Catalysed by molybdopterin adenylyltransferase: Hlac_1943.
(5) Adenylated molybdopterin <=> Molybdoenzyme molybdenum cofactor. Adenylated molybdopterin + Molybdate <=> Molybdoenzyme molybdenum cofactor + AMP + H2O (R09735, EC 2.10.1.1). Catalysed by molybdopterin molybdotransferase: Hlac_2122, Hlac_2123.

## Adenine ribonucleotide biosynthesis, IMP => ADP,ATP (module M00049, complete in this genome)
(1) IMP <=> N6-(1,2-Dicarboxyethyl)-AMP. GTP + IMP + L-Aspartate <=> GDP + Orthophosphate + N6-(1,2-Dicarboxyethyl)-AMP (R01135, EC 6.3.4.4). Catalysed by adenylosuccinate synthase: Hlac_1323.
(2) N6-(1,2-Dicarboxyethyl)-AMP <=> AMP. N6-(1,2-Dicarboxyethyl)-AMP <=> Fumarate + AMP (R01083, EC 4.3.2.2). Catalysed by adenylosuccinate lyase: Hlac_0924.
(3) AMP <=> ADP. ATP + AMP <=> 2 ADP (R00127, EC 2.7.4.3). Catalysed by adenylate kinase: Hlac_1912; adenylate kinase: Hlac_1343.
(4) ADP <=> ATP. ATP + NDP <=> ADP + Nucleoside triphosphate (R00331, EC 2.7.4.6). Catalysed by nucleoside-diphosphate kinase: Hlac_1845.

## C1-unit interconversion, prokaryotes (module M00140, complete in this genome)
(1) Tetrahydrofolate <=> 5,10-Methylenetetrahydrofolate. 5,10-Methylenetetrahydrofolate + Glycine + H2O <=> Tetrahydrofolate + L-Serine (R00945, EC 2.1.2.1). Catalysed by glycine hydroxymethyltransferase: Hlac_2034.
(2) 5,10-Methylenetetrahydrofolate <=> 5,10-Methenyltetrahydrofolate. 5,10-Methylenetetrahydrofolate + NADP+ <=> 5,10-Methenyltetrahydrofolate + NADPH (R01220, EC 1.5.1.5). Catalysed by methylenetetrahydrofolate dehydrogenase (NADP+) / methenyltetrahydrofolate cyclohydrolase: Hlac_1624.
(3) 5,10-Methenyltetrahydrofolate <=> 10-Formyltetrahydrofolate. 5,10-Methenyltetrahydrofolate + H2O <=> 10-Formyltetrahydrofolate + H+ (R01655, EC 3.5.4.9). Catalysed by methylenetetrahydrofolate dehydrogenase (NADP+) / methenyltetrahydrofolate cyclohydrolase: Hlac_1624.
(4) 10-Formyltetrahydrofolate <=> Tetrahydrofolate. Tetrahydrofolate + Formate + ATP <=> ADP + Orthophosphate + 10-Formyltetrahydrofolate (R00943, EC 6.3.4.3). Catalysed by formate--tetrahydrofolate ligase: Hlac_1237.

## Isoleucine biosynthesis, pyruvate => 2-oxobutanoate (module M00535, complete in this genome)
(1) Pyruvate <=> (R)-2-Methylmalate. Acetyl-CoA + Pyruvate + H2O <=> (R)-2-Methylmalate + CoA (R07399, EC 2.3.3.21). Catalysed by (R)-citramalate synthase: Hlac_0588.
(2) (R)-2-Methylmalate <=> 2-Methylmaleate. (R)-2-Methylmalate <=> 2-Methylmaleate + H2O (R03896, EC 4.2.1.35). Catalysed by 3-isopropylmalate/(R)-2-methylmalate dehydratase large subunit: Hlac_0872, Hlac_1102; 3-isopropylmalate/(R)-2-methylmalate dehydratase small subunit: Hlac_0871, Hlac_1103.
(3) 2-Methylmaleate <=> D-erythro-3-Methylmalate. 2-Methylmaleate + H2O <=> D-erythro-3-Methylmalate (R03898, EC 4.2.1.35). Catalysed by 3-isopropylmalate/(R)-2-methylmalate dehydratase large subunit: Hlac_0872, Hlac_1102; 3-isopropylmalate/(R)-2-methylmalate dehydratase small subunit: Hlac_0871, Hlac_1103.
(4) D-erythro-3-Methylmalate <=> 2-Oxobutanoate. 2-Oxobutanoate + CO2 + NADH + H+ <=> D-erythro-3-Methylmalate + NAD+ (R00994, EC 1.1.1.85). Catalysed by 3-isopropylmalate dehydrogenase: Hlac_0870.

## Glycine cleavage system (module M00621, complete in this genome)
(1) Glycine + Lipoylprotein <=> [Protein]-S8-aminomethyldihydrolipoyllysine + CO2 (R03425, EC 1.4.4.2). Catalysed by glycine cleavage system P protein (glycine dehydrogenase) subunit 1: Hlac_1611; glycine cleavage system P protein (glycine dehydrogenase) subunit 2: Hlac_1610.
(2) [Protein]-S8-aminomethyldihydrolipoyllysine + Tetrahydrofolate <=> Dihydrolipoylprotein + 5,10-Methylenetetrahydrofolate + Ammonia (R04125, EC 2.1.2.10). Catalysed by glycine cleavage system T protein (aminomethyltransferase): Hlac_0332, Hlac_1240.
(3) Dihydrolipoylprotein <=> Lipoylprotein. Dihydrolipoylprotein + NAD+ <=> Lipoylprotein + NADH + H+ (R03815, EC 1.8.1.4). Catalysed by dihydrolipoyl dehydrogenase: Hlac_0142.
(4) From the substrate of step 2: Glycine + Tetrahydrofolate <=> Ammonia + 5,10-Methylenetetrahydrofolate. Glycine + Tetrahydrofolate + NAD+ <=> 5,10-Methylenetetrahydrofolate + Ammonia + CO2 + NADH + H+ (R01221, EC 1.4.1.27). Catalysed by glycine cleavage system P protein (glycine dehydrogenase) subunit 1: Hlac_1611; glycine cleavage system P protein (glycine dehydrogenase) subunit 2: Hlac_1610; dihydrolipoyl dehydrogenase: Hlac_0142; glycine cleavage system T protein (aminomethyltransferase): Hlac_0332, Hlac_1240; glycine cleavage system H protein: Hlac_1612.

## Leucine biosynthesis, 2-oxoisovalerate => 2-oxoisocaproate (module M00432, complete in this genome)
(1) 3-Methyl-2-oxobutanoic acid + Acetyl-CoA <=> alpha-Isopropylmalate. alpha-Isopropylmalate + CoA <=> Acetyl-CoA + 3-Methyl-2-oxobutanoic acid + H2O (R01213, EC 2.3.3.13). Catalysed by 2-isopropylmalate synthase: Hlac_0876.
(2) alpha-Isopropylmalate => (2R,3S)-3-Isopropylmalate. alpha-Isopropylmalate <=> 2-Isopropylmaleate + H2O (R03968, EC 4.2.1.33). Catalysed by 3-isopropylmalate/(R)-2-methylmalate dehydratase large subunit: Hlac_0872, Hlac_1102; 3-isopropylmalate/(R)-2-methylmalate dehydratase small subunit: Hlac_0871, Hlac_1103. Then: (2R,3S)-3-Isopropylmalate <=> 2-Isopropylmaleate + H2O (R04001, EC 4.2.1.33). Catalysed by 3-isopropylmalate/(R)-2-methylmalate dehydratase large subunit: Hlac_0872, Hlac_1102; 3-isopropylmalate/(R)-2-methylmalate dehydratase small subunit: Hlac_0871, Hlac_1103.
(3) (2R,3S)-3-Isopropylmalate <=> 4-Methyl-2-oxopentanoate. (2R,3S)-3-Isopropylmalate + NAD+ <=> (2S)-2-Isopropyl-3-oxosuccinate + NADH + H+ (R04426, EC 1.1.1.85). Catalysed by 3-isopropylmalate dehydrogenase: Hlac_0870. Then: 4-Methyl-2-oxopentanoate + CO2 <=> (2S)-2-Isopropyl-3-oxosuccinate (R01652). Non-enzymatic.

## Heme biosynthesis, archaea, siroheme => heme (module M00847, complete in this genome)
(1) Siroheme <=> 12,18-Didecarboxysiroheme. Siroheme <=> 12,18-Didecarboxysiroheme + 2 CO2 (R12000, EC 4.1.1.111). Catalysed by siroheme decarboxylase: Hlac_0086, Hlac_2130.
(2) 12,18-Didecarboxysiroheme <=> Fe-coproporphyrin III (R12001). Catalysed by Fe-coproporphyrin III synthase: Hlac_2081.
(3) Fe-coproporphyrin III <=> Heme. Fe-coproporphyrin III + 2 S-Adenosyl-L-methionine <=> Heme + 2 CO2 + 2 5'-Deoxyadenosine + 2 L-Methionine (R12002, EC 1.3.98.6). Catalysed by AdoMet-dependent heme synthase: Hlac_1215. Alternatively: Fe-coproporphyrin III + 2 Hydrogen peroxide <=> Heme + 2 CO2 + 4 H2O (R11522, EC 1.3.98.5). Catalysed by hydrogen peroxide-dependent heme synthase: Hlac_2193.

## UDP-GlcNAc biosynthesis, prokaryotes, Fru-6P => UDP-GlcNAc (module M00909, complete in this genome)
(1) D-Fructose 6-phosphate <=> D-Glucosamine 6-phosphate. L-Glutamine + D-Fructose 6-phosphate <=> L-Glutamate + D-Glucosamine 6-phosphate (R00768, EC 2.6.1.16). Catalysed by glutamine---fructose-6-phosphate transaminase (isomerizing): Hlac_1079.
(2) D-Glucosamine 6-phosphate <=> alpha-D-Glucosamine 1-phosphate. alpha-D-Glucosamine 1-phosphate <=> D-Glucosamine 6-phosphate (R02060, EC 5.4.2.10). Catalysed by phosphoglucosamine mutase: Hlac_1084.
(3) alpha-D-Glucosamine 1-phosphate <=> N-Acetyl-alpha-D-glucosamine 1-phosphate. Acetyl-CoA + alpha-D-Glucosamine 1-phosphate <=> CoA + N-Acetyl-alpha-D-glucosamine 1-phosphate (R05332, EC 2.3.1.157). Catalysed by UDP-N-acetylglucosamine diphosphorylase / glucose-1-phosphate thymidylyltransferase / UDP-N-acetylgalactosamine diphosphorylase / glucosamine-1-phosphate N-acetyltransferase / galactosamine-1-phosphate N-acetyltransferase: Hlac_1083, Hlac_2874.
(4) N-Acetyl-alpha-D-glucosamine 1-phosphate <=> UDP-N-acetyl-alpha-D-glucosamine. UTP + N-Acetyl-alpha-D-glucosamine 1-phosphate <=> Diphosphate + UDP-N-acetyl-alpha-D-glucosamine (R00416, EC 2.7.7.23). Catalysed by UDP-N-acetylglucosamine diphosphorylase / glucose-1-phosphate thymidylyltransferase / UDP-N-acetylgalactosamine diphosphorylase / glucosamine-1-phosphate N-acetyltransferase / galactosamine-1-phosphate N-acetyltransferase: Hlac_1083, Hlac_2874.

## C10-C20 isoprenoid biosynthesis, bacteria (module M00364, complete in this genome)
(1) Dimethylallyl diphosphate + Isopentenyl diphosphate <=> Geranyl diphosphate. Dimethylallyl diphosphate + Isopentenyl diphosphate <=> Diphosphate + Geranyl diphosphate (R01658, EC 2.5.1.1). Catalysed by geranylgeranyl diphosphate synthase, type I: Hlac_0241, Hlac_2048.
(2) Geranyl diphosphate + Isopentenyl diphosphate <=> trans,trans-Farnesyl diphosphate. Geranyl diphosphate + Isopentenyl diphosphate <=> Diphosphate + trans,trans-Farnesyl diphosphate (R02003, EC 2.5.1.10). Catalysed by geranylgeranyl diphosphate synthase, type I: Hlac_0241, Hlac_2048.
(3) trans,trans-Farnesyl diphosphate + Isopentenyl diphosphate <=> Geranylgeranyl diphosphate. trans,trans-Farnesyl diphosphate + Isopentenyl diphosphate <=> Diphosphate + Geranylgeranyl diphosphate (R02061, EC 2.5.1.29). Catalysed by geranylgeranyl diphosphate synthase, type I: Hlac_0241, Hlac_2048.

## Propanoyl-CoA metabolism, propanoyl-CoA => succinyl-CoA (module M00741, complete in this genome)
(1) Propanoyl-CoA <=> (S)-Methylmalonyl-CoA. ATP + Propanoyl-CoA + HCO3- <=> ADP + Orthophosphate + (S)-Methylmalonyl-CoA (R01859, EC 6.4.1.3). Catalysed by acetyl-CoA/propionyl-CoA/long-chain acyl-CoA carboxylase, biotin carboxylase, biotin carboxyl carrier protein: Hlac_2540; acetyl-CoA/propionyl-CoA carboxylase carboxyl transferase subunit: Hlac_2536; acetyl-CoA/propionyl-CoA carboxylase, PccX subunit: Hlac_2537.
(2) (S)-Methylmalonyl-CoA <=> (R)-Methylmalonyl-CoA. (R)-Methylmalonyl-CoA <=> (S)-Methylmalonyl-CoA (R02765, EC 5.1.99.1). Catalysed by methylmalonyl-CoA/ethylmalonyl-CoA epimerase: Hlac_1013.
(3) (R)-Methylmalonyl-CoA <=> Succinyl-CoA (R00833, EC 5.4.99.2). Catalysed by methylmalonyl-CoA mutase, N-terminal domain: Hlac_1016, Hlac_1182; methylmalonyl-CoA mutase, C-terminal domain: Hlac_0510.

## Pyruvate oxidation, pyruvate => acetyl-CoA (module M00307, complete in this genome)
(1) Pyruvate + Thiamin diphosphate => 2-(alpha-Hydroxyethyl)thiamine diphosphate. Pyruvate + Thiamin diphosphate <=> 2-(alpha-Hydroxyethyl)thiamine diphosphate + CO2 (R00014, EC 1.2.4.1, 2.2.1.6). Catalysed by pyruvate dehydrogenase E1 component subunit alpha: Hlac_0139, Hlac_0731; pyruvate dehydrogenase E1 component subunit beta: Hlac_0140; acetolactate synthase I/II/III large subunit: Hlac_0875, Hlac_1536; acetolactate synthase I/III small subunit: Hlac_0874.
(2) 2-(alpha-Hydroxyethyl)thiamine diphosphate + Enzyme N6-(lipoyl)lysine <=> [Dihydrolipoyllysine-residue acetyltransferase] S-acetyldihydrolipoyllysine + Thiamin diphosphate (R03270, EC 1.2.4.1). Catalysed by pyruvate dehydrogenase E1 component subunit alpha: Hlac_0139, Hlac_0731; pyruvate dehydrogenase E1 component subunit beta: Hlac_0140.
(3) [Dihydrolipoyllysine-residue acetyltransferase] S-acetyldihydrolipoyllysine => Acetyl-CoA + Enzyme N6-(dihydrolipoyl)lysine. Acetyl-CoA + Enzyme N6-(dihydrolipoyl)lysine <=> CoA + [Dihydrolipoyllysine-residue acetyltransferase] S-acetyldihydrolipoyllysine (R02569, EC 2.3.1.12). Catalysed by pyruvate dehydrogenase E2 component (dihydrolipoyllysine-residue acetyltransferase): Hlac_0141.
Alternative to steps 1-3: Pyruvate <=> Acetyl-CoA. Pyruvate + CoA + NAD+ <=> Acetyl-CoA + CO2 + NADH + H+ (R00209, EC 1.2.1.104). Catalysed by pyruvate dehydrogenase E1 component subunit alpha: Hlac_0139, Hlac_0731; pyruvate dehydrogenase E1 component subunit beta: Hlac_0140; dihydrolipoyl dehydrogenase: Hlac_0142; pyruvate dehydrogenase E2 component (dihydrolipoyllysine-residue acetyltransferase): Hlac_0141. Alternatively: 2 Reduced ferredoxin + Acetyl-CoA + CO2 + 2 H+ <=> 2 Oxidized ferredoxin + Pyruvate + CoA (R01196, EC 1.2.7.1, 1.2.7.11). Catalysed by pyruvate ferredoxin oxidoreductase alpha subunit: Hlac_0891; pyruvate ferredoxin oxidoreductase beta subunit: Hlac_0890; 2-oxoglutarate/2-oxoacid ferredoxin oxidoreductase subunit alpha: Hlac_0928; 2-oxoglutarate/2-oxoacid ferredoxin oxidoreductase subunit beta: Hlac_0927.
(4) Enzyme N6-(dihydrolipoyl)lysine <=> Enzyme N6-(lipoyl)lysine. Reaction R07618 (Hlac_0142), as in step 6 of module M00009.

## Arginine biosynthesis, ornithine => arginine (module M00844, complete in this genome)
(1) Carbamoyl phosphate + L-Ornithine <=> L-Citrulline. Carbamoyl phosphate + L-Ornithine <=> Orthophosphate + L-Citrulline (R01398, EC 2.1.3.3). Catalysed by ornithine carbamoyltransferase: Hlac_2611.
(2) L-Citrulline + L-Aspartate <=> N-(L-Arginino)succinate. ATP + L-Citrulline + L-Aspartate <=> AMP + Diphosphate + N-(L-Arginino)succinate (R01954, EC 6.3.4.5). Catalysed by argininosuccinate synthase: Hlac_2619.
(3) N-(L-Arginino)succinate <=> L-Arginine + Fumarate. N-(L-Arginino)succinate <=> Fumarate + L-Arginine (R01086, EC 4.3.2.1). Catalysed by argininosuccinate lyase: Hlac_2618.

## Assimilatory nitrate reduction, nitrate => ammonia (module M00531, complete in this genome)
(1) Nitrate <=> Nitrite. Nitrite + Acceptor + H2O <=> Nitrate + Reduced acceptor (R00798, EC 1.7.99.-). Catalysed by nitrate reductase / nitrite oxidoreductase, alpha subunit: Hlac_1335; nitrate reductase / nitrite oxidoreductase, beta subunit: Hlac_1336; assimilatory nitrate reductase catalytic subunit: Hlac_1405.
(2) Nitrite <=> Ammonia. Ammonia + 2 H2O + 6 Oxidized ferredoxin <=> Nitrite + 6 Reduced ferredoxin + 6 H+ (R00790, EC 1.7.7.1). Catalysed by ferredoxin-nitrite reductase: Hlac_0864, Hlac_1407.

## Proline degradation, proline => glutamate (module M00970, complete in this genome)
(1) L-Proline <=> (S)-1-Pyrroline-5-carboxylate. L-Proline + Quinone <=> (S)-1-Pyrroline-5-carboxylate + Hydroquinone (R01253, EC 1.5.5.2). Catalysed by proline dehydrogenase: Hlac_0351, Hlac_1150.
(2) (S)-1-Pyrroline-5-carboxylate <=> L-Glutamate 5-semialdehyde. L-Glutamate 5-semialdehyde <=> (S)-1-Pyrroline-5-carboxylate + H2O (R03314). Non-enzymatic.
(3) L-Glutamate 5-semialdehyde <=> L-Glutamate. L-Glutamate 5-semialdehyde + NADP+ + H2O <=> L-Glutamate + NADPH + H+ (R13148, EC 1.2.1.88). Catalysed by 1-pyrroline-5-carboxylate dehydrogenase: Hlac_3373.

## beta-Oxidation (module M00087, partly present)
(1) Palmitoyl-CoA <=> trans-Hexadec-2-enoyl-CoA. Palmitoyl-CoA + FAD <=> trans-Hexadec-2-enoyl-CoA + FADH2 (R01279, EC 1.3.8.7). Catalysed by acyl-CoA dehydrogenase: Hlac_0221, Hlac_1318, Hlac_1498.
(2) trans-Hexadec-2-enoyl-CoA <=> (S)-3-Hydroxyhexadecanoyl-CoA. Reaction R04738. No gene is listed for this step.
(3) (S)-3-Hydroxyhexadecanoyl-CoA <=> 3-Oxopalmitoyl-CoA. Reaction R04737. No gene is listed for this step.
(4) 3-Oxopalmitoyl-CoA <=> Tetradecanoyl-CoA + Acetyl-CoA. Tetradecanoyl-CoA + Acetyl-CoA <=> CoA + 3-Oxopalmitoyl-CoA (R03991, EC 2.3.1.16). Catalysed by acetyl-CoA acyltransferase: Hlac_1850.
(5) Tetradecanoyl-CoA <=> trans-Tetradec-2-enoyl-CoA. Tetradecanoyl-CoA + FAD <=> trans-Tetradec-2-enoyl-CoA + FADH2 (R03990, EC 1.3.8.7). Catalysed by acyl-CoA dehydrogenase: Hlac_0221, Hlac_1318, Hlac_1498.
(6) trans-Tetradec-2-enoyl-CoA <=> (S)-3-Hydroxytetradecanoyl-CoA. Reaction R04740. No gene is listed for this step.
(7) (S)-3-Hydroxytetradecanoyl-CoA <=> 3-Oxotetradecanoyl-CoA. Reaction R04739. No gene is listed for this step.
(8) 3-Oxotetradecanoyl-CoA <=> Lauroyl-CoA + Acetyl-CoA. Lauroyl-CoA + Acetyl-CoA <=> CoA + 3-Oxotetradecanoyl-CoA (R03858, EC 2.3.1.16). Catalysed by acetyl-CoA acyltransferase: Hlac_1850.
(9) Lauroyl-CoA <=> 2-trans-Dodecenoyl-CoA. Lauroyl-CoA + FAD <=> 2-trans-Dodecenoyl-CoA + FADH2 (R03857, EC 1.3.8.7). Catalysed by acyl-CoA dehydrogenase: Hlac_0221, Hlac_1318, Hlac_1498.
(10) 2-trans-Dodecenoyl-CoA <=> (S)-3-Hydroxydodecanoyl-CoA. Reaction R04170. No gene is listed for this step.
(11) (S)-3-Hydroxydodecanoyl-CoA <=> 3-Oxododecanoyl-CoA. Reaction R04741. No gene is listed for this step.
(12) 3-Oxododecanoyl-CoA <=> Decanoyl-CoA + Acetyl-CoA. Decanoyl-CoA + Acetyl-CoA <=> CoA + 3-Oxododecanoyl-CoA (R04742, EC 2.3.1.16). Catalysed by acetyl-CoA acyltransferase: Hlac_1850.
(13) Decanoyl-CoA <=> trans-Dec-2-enoyl-CoA. Decanoyl-CoA + FAD <=> trans-Dec-2-enoyl-CoA + FADH2 (R04754, EC 1.3.8.7). Catalysed by acyl-CoA dehydrogenase: Hlac_0221, Hlac_1318, Hlac_1498.
(14) trans-Dec-2-enoyl-CoA <=> (S)-Hydroxydecanoyl-CoA. Reaction R04744. No gene is listed for this step.
(15) (S)-Hydroxydecanoyl-CoA <=> 3-Oxodecanoyl-CoA. Reaction R04743. No gene is listed for this step.
(16) 3-Oxodecanoyl-CoA <=> Octanoyl-CoA + Acetyl-CoA. Octanoyl-CoA + Acetyl-CoA <=> CoA + 3-Oxodecanoyl-CoA (R03778, EC 2.3.1.16). Catalysed by acetyl-CoA acyltransferase: Hlac_1850.
(17) Octanoyl-CoA <=> trans-Oct-2-enoyl-CoA. Octanoyl-CoA + FAD <=> trans-Oct-2-enoyl-CoA + FADH2 (R03777, EC 1.3.8.7). Catalysed by acyl-CoA dehydrogenase: Hlac_0221, Hlac_1318, Hlac_1498.
(18) trans-Oct-2-enoyl-CoA <=> (S)-3-Hydroxyoctanoyl-CoA. Reaction R04746. No gene is listed for this step.
(19) (S)-3-Hydroxyoctanoyl-CoA <=> 3-Oxooctanoyl-CoA. Reaction R04745. No gene is listed for this step.
(20) 3-Oxooctanoyl-CoA <=> Hexanoyl-CoA + Acetyl-CoA. Hexanoyl-CoA + Acetyl-CoA <=> CoA + 3-Oxooctanoyl-CoA (R04747, EC 2.3.1.16). Catalysed by acetyl-CoA acyltransferase: Hlac_1850.
(21) Hexanoyl-CoA <=> trans-Hex-2-enoyl-CoA. Hexanoyl-CoA + FAD <=> trans-Hex-2-enoyl-CoA + FADH2 (R04751, EC 1.3.8.7). Catalysed by acyl-CoA dehydrogenase: Hlac_0221, Hlac_1318, Hlac_1498.
(22) trans-Hex-2-enoyl-CoA <=> (S)-Hydroxyhexanoyl-CoA. Reaction R04749. No gene is listed for this step.
(23) (S)-Hydroxyhexanoyl-CoA <=> 3-Oxohexanoyl-CoA. Reaction R04748. No gene is listed for this step.
(24) 3-Oxohexanoyl-CoA <=> Butanoyl-CoA + Acetyl-CoA. Acetyl-CoA + Butanoyl-CoA <=> CoA + 3-Oxohexanoyl-CoA (R01177, EC 2.3.1.16, 2.3.1.9). Catalysed by acetyl-CoA C-acetyltransferase: Hlac_0628, Hlac_1006, Hlac_3523; acetyl-CoA acyltransferase: Hlac_1850.
(25) Butanoyl-CoA <=> Crotonoyl-CoA. Butanoyl-CoA + FAD <=> FADH2 + Crotonoyl-CoA (R01175, EC 1.3.8.7). Catalysed by acyl-CoA dehydrogenase: Hlac_0221, Hlac_1318, Hlac_1498.
(26) Crotonoyl-CoA <=> (S)-3-Hydroxybutanoyl-CoA. (S)-3-Hydroxybutanoyl-CoA <=> Crotonoyl-CoA + H2O (R03026, EC 4.2.1.150, 4.2.1.17). Catalysed by short-chain-enoyl-CoA hydratase: Hlac_1117; enoyl-CoA hydratase / 3-hydroxyacyl-CoA dehydrogenase: Hlac_1743.
(27) (S)-3-Hydroxybutanoyl-CoA <=> Acetoacetyl-CoA. (S)-3-Hydroxybutanoyl-CoA + NAD+ <=> Acetoacetyl-CoA + NADH + H+ (R01975, EC 1.1.1.35). Catalysed by enoyl-CoA hydratase / 3-hydroxyacyl-CoA dehydrogenase: Hlac_1743.
(28) Acetoacetyl-CoA <=> Acetyl-CoA. Reaction R00238 (Hlac_0628, Hlac_1006, Hlac_3523, Hlac_1850), as in step 1 of module M00849.

## Reductive citrate cycle (Arnon-Buchanan cycle) (module M00173, partly present)
(1) Acetyl-CoA <=> Pyruvate. Reaction R01196 (Hlac_0891, Hlac_0890, Hlac_0928, Hlac_0927), as in the alternative to steps 1-3 of module M00307.
(2) Pyruvate <=> Phosphoenolpyruvate. ATP + Pyruvate + H2O <=> AMP + Phosphoenolpyruvate + Orthophosphate (R00199, EC 2.7.9.2). Catalysed by pyruvate, water dikinase: Hlac_0592.
(3) Phosphoenolpyruvate <=> Oxaloacetate. Orthophosphate + Oxaloacetate <=> H2O + Phosphoenolpyruvate + CO2 (R00345, EC 4.1.1.31). Catalysed by phosphoenolpyruvate carboxylase: Hlac_2311.
(4) Oxaloacetate <=> (S)-Malate. Reaction R00342 (Hlac_2649), as in step 10 of module M00009.
(5) (S)-Malate <=> Fumarate. Reaction R01082 (Hlac_2205), as in step 9 of module M00009.
(6) Fumarate <=> Succinate. Reaction R02164 (Hlac_1990, Hlac_1989, Hlac_1987, Hlac_1988), as in step 8 of module M00009.
(7) Succinate <=> Succinyl-CoA. Reaction R00405 (Hlac_2208, Hlac_2207), as in step 7 of module M00009.
(8) Succinyl-CoA <=> 2-Oxoglutarate. Reaction R01197 (Hlac_0928, Hlac_0927), as in the alternative to steps 4-5 of module M00009.
(9) 2-Oxoglutarate <=> Isocitrate. Reaction R00267 (Hlac_2330), as in step 3 of module M00009.
(10) Isocitrate <=> cis-Aconitate. Reaction R01900 (Hlac_0098, Hlac_3040), as in step 2 of module M00009.
(11) cis-Aconitate <=> Citrate. Reaction R01325 (Hlac_0098, Hlac_3040), as in step 2 of module M00009.
(12) Citrate <=> (3S)-Citryl-CoA. Reaction R01322. No gene is listed for this step.
(13) (3S)-Citryl-CoA <=> Oxaloacetate + Acetyl-CoA. Reaction R00354. No gene is listed for this step.

## Cobalamin biosynthesis, anaerobic, uroporphyrinogen III => sirohydrochlorin => cobyrinate a,c-diamide (module M00924, partly present)
(1) Uroporphyrinogen III <=> Precorrin 2. 2 S-Adenosyl-L-methionine + Uroporphyrinogen III <=> 2 S-Adenosyl-L-homocysteine + Precorrin 2 (R03194, EC 2.1.1.107). Catalysed by uroporphyrin-III C-methyltransferase: Hlac_2253.
(2) Precorrin 2 <=> Sirohydrochlorin. Precorrin 2 + NAD+ <=> Sirohydrochlorin + NADH + H+ (R03947, EC 1.3.1.76). Catalysed by precorrin-2 dehydrogenase: Hlac_2131.
(3) Sirohydrochlorin <=> Cobalt-sirohydrochlorin. Sirohydrochlorin + Cobalt ion <=> Cobalt-sirohydrochlorin + 2 H+ (R05807, EC 4.99.1.3). Catalysed by sirohydrochlorin cobaltochelatase: Hlac_0262, Hlac_3470.
(4) Cobalt-sirohydrochlorin <=> Cobalt-factor III. Cobalt-sirohydrochlorin + S-Adenosyl-L-methionine <=> Cobalt-factor III + S-Adenosyl-L-homocysteine (R05808, EC 2.1.1.151). Catalysed by precorrin-2/cobalt-factor-2 C20-methyltransferase: Hlac_3477.
(5) Cobalt-factor III <=> Cobalt-precorrin 4. S-Adenosyl-L-methionine + Cobalt-factor III + Reduced acceptor <=> S-Adenosyl-L-homocysteine + Cobalt-precorrin 4 + Acceptor (R11580, EC 2.1.1.272). Catalysed by precorrin-3B C17-methyltransferase / cobalt-factor III methyltransferase: Hlac_3473, Hlac_3474.
(6) Cobalt-precorrin 4 <=> Cobalt-precorrin 5A. Cobalt-precorrin 4 + S-Adenosyl-L-methionine <=> Cobalt-precorrin 5A + S-Adenosyl-L-homocysteine (R05810, EC 2.1.1.271). Catalysed by precorrin-4/cobalt-precorrin-4 C11-methyltransferase: Hlac_3476.
(7) Cobalt-precorrin 5A <=> Cobalt-precorrin 5B. Cobalt-precorrin 5A + H2O <=> Cobalt-precorrin 5B + Acetaldehyde (R07772, EC 3.7.1.12). Catalysed by cobalt-precorrin 5A hydrolase: Hlac_3475.
(8) Cobalt-precorrin 5B <=> Cobalt-precorrin 6. Reaction R07773. No gene is listed for this step.
(9) Cobalt-precorrin 6 <=> Cobalt-dihydro-precorrin 6. Reaction R05812. No gene is listed for this step.
(10) Cobalt-dihydro-precorrin 6 <=> Cobalt-precorrin 7. Cobalt-dihydro-precorrin 6 + S-Adenosyl-L-methionine <=> Cobalt-precorrin 7 + S-Adenosyl-L-homocysteine + CO2 (R07774, EC 2.1.1.196). Catalysed by cobalt-precorrin-6B (C15)-methyltransferase: Hlac_3478.
(11) Cobalt-precorrin 7 <=> Cobalt-precorrin 8. Cobalt-precorrin 7 + S-Adenosyl-L-methionine <=> Cobalt-precorrin 8 + S-Adenosyl-L-homocysteine (R07775, EC 2.1.1.289). Catalysed by cobalt-precorrin-7 (C5)-methyltransferase: Hlac_3459.
(12) Cobalt-precorrin 8 <=> Cobyrinate (R05814, EC 5.4.99.60). Catalysed by precorrin-8X/cobalt-precorrin-8 methylmutase: Hlac_3460.
(13) Cobyrinate <=> Cob(II)yrinate a,c diamide. Cobyrinate + 2 L-Glutamine + 2 ATP + 2 H2O <=> Cob(II)yrinate a,c diamide + 2 L-Glutamate + 2 ADP + 2 Orthophosphate (R05815, EC 6.3.5.11). Catalysed by cobyrinic acid a,c-diamide synthase: Hlac_0231.

## Glycolysis (Embden-Meyerhof pathway), glucose => pyruvate (module M00001, partly present)
(1) alpha-D-Glucose <=> alpha-D-Glucose 6-phosphate. ATP + alpha-D-Glucose <=> ADP + alpha-D-Glucose 6-phosphate (R01786, EC 2.7.1.2). Catalysed by glucokinase: Hlac_0043.
(2) alpha-D-Glucose 6-phosphate <=> D-Fructose 6-phosphate (R13199, EC 5.3.1.9). Catalysed by glucose-6-phosphate isomerase: Hlac_2287.
(3) D-Fructose 6-phosphate <=> D-Fructose 1,6-bisphosphate. Reaction R00756 or R05805. No gene is listed for this step.
(4) D-Fructose 1,6-bisphosphate <=> Glycerone phosphate + D-Glyceraldehyde 3-phosphate. Reaction R01068 (Hlac_2459, Hlac_1274), as in step 7 of module M00003.
(5) Glycerone phosphate <=> D-Glyceraldehyde 3-phosphate. Reaction R01015 (Hlac_0683), as in step 6 of module M00003.
(6) D-Glyceraldehyde 3-phosphate <=> 3-Phospho-D-glyceroyl phosphate. Reaction R01061 (Hlac_2371, Hlac_1672), as in step 5 of module M00003. Alternatively: Reaction R01063 (Hlac_1672), as in step 5 of module M00003.
(7) 3-Phospho-D-glyceroyl phosphate <=> 3-Phospho-D-glycerate. Reaction R01512 (Hlac_2372), as in step 4 of module M00003.
(8) 3-Phospho-D-glycerate <=> 2-Phospho-D-glycerate. Reaction R01518 (Hlac_1851), as in step 3 of module M00003.
(9) 2-Phospho-D-glycerate <=> Phosphoenolpyruvate. Reaction R00658 (Hlac_1825), as in step 2 of module M00003.
(10) Phosphoenolpyruvate <=> Pyruvate. ATP + Pyruvate <=> ADP + Phosphoenolpyruvate (R00200, EC 2.7.1.40). Catalysed by pyruvate kinase: Hlac_0562.

## Lysine biosynthesis, succinyl-DAP pathway, aspartate => lysine (module M00016, partly present)
(1) L-Aspartate <=> 4-Phospho-L-aspartate. Reaction R00480 (Hlac_2743), as in step 1 of module M00018.
(2) 4-Phospho-L-aspartate <=> L-Aspartate 4-semialdehyde. Reaction R02291 (Hlac_1745), as in step 2 of module M00018.
(3) L-Aspartate 4-semialdehyde <=> (2S,4S)-4-Hydroxy-2,3,4,5-tetrahydrodipicolinate. L-Aspartate 4-semialdehyde + Pyruvate <=> (2S,4S)-4-Hydroxy-2,3,4,5-tetrahydrodipicolinate + H2O (R10147, EC 4.3.3.7). Catalysed by 4-hydroxy-tetrahydrodipicolinate synthase: Hlac_0556, Hlac_0667.
(4) (2S,4S)-4-Hydroxy-2,3,4,5-tetrahydrodipicolinate <=> 2,3,4,5-Tetrahydrodipicolinate. 2,3,4,5-Tetrahydrodipicolinate + NAD+ + H2O <=> (2S,4S)-4-Hydroxy-2,3,4,5-tetrahydrodipicolinate + NADH + H+ (R04198, EC 1.17.1.8). Catalysed by 4-hydroxy-tetrahydrodipicolinate reductase: Hlac_0668. Alternatively: 2,3,4,5-Tetrahydrodipicolinate + NADP+ + H2O <=> (2S,4S)-4-Hydroxy-2,3,4,5-tetrahydrodipicolinate + NADPH + H+ (R04199, EC 1.17.1.8). Catalysed by 4-hydroxy-tetrahydrodipicolinate reductase: Hlac_0668.
(5) 2,3,4,5-Tetrahydrodipicolinate <=> N-Succinyl-2-L-amino-6-oxoheptanedioate. Succinyl-CoA + 2,3,4,5-Tetrahydrodipicolinate + H2O <=> CoA + N-Succinyl-2-L-amino-6-oxoheptanedioate (R04365, EC 2.3.1.117). Catalysed by 2,3,4,5-tetrahydropyridine-2,6-dicarboxylate N-succinyltransferase: Hlac_0669.
(6) N-Succinyl-2-L-amino-6-oxoheptanedioate <=> N-Succinyl-LL-2,6-diaminoheptanedioate. Reaction R04475. No gene is listed for this step.
(7) N-Succinyl-LL-2,6-diaminoheptanedioate <=> LL-2,6-Diaminoheptanedioate. N-Succinyl-LL-2,6-diaminoheptanedioate + H2O <=> Succinate + LL-2,6-Diaminoheptanedioate (R02734, EC 3.5.1.18). Catalysed by succinyl-diaminopimelate desuccinylase: Hlac_0672, Hlac_2425, Hlac_3448.
(8) LL-2,6-Diaminoheptanedioate <=> meso-2,6-Diaminoheptanedioate (R02735, EC 5.1.1.7). Catalysed by diaminopimelate epimerase: Hlac_0671.
(9) meso-2,6-Diaminoheptanedioate <=> L-Lysine. meso-2,6-Diaminoheptanedioate <=> L-Lysine + CO2 (R00451, EC 4.1.1.20). Catalysed by diaminopimelate decarboxylase: Hlac_0670.

## Methionine biosynthesis, aspartate => homoserine => methionine (module M00017, partly present)
(1) L-Aspartate <=> 4-Phospho-L-aspartate. Reaction R00480 (Hlac_2743), as in step 1 of module M00018.
(2) 4-Phospho-L-aspartate <=> L-Aspartate 4-semialdehyde. Reaction R02291 (Hlac_1745), as in step 2 of module M00018.
(3) L-Aspartate 4-semialdehyde <=> L-Homoserine. Reaction R01773 (Hlac_0155), as in step 3 of module M00018. Alternatively: Reaction R01775 (Hlac_0155), as in step 3 of module M00018.
(4) L-Homoserine <=> O-Succinyl-L-homoserine. Succinyl-CoA + L-Homoserine <=> CoA + O-Succinyl-L-homoserine (R01777, EC 2.3.1.46). Catalysed by homoserine O-acetyltransferase/O-succinyltransferase: Hlac_2550.
(5) O-Succinyl-L-homoserine <=> L-Cystathionine. Reaction R03260. No gene is listed for this step.
(6) From the product of step 3: L-Homoserine <=> O-Phospho-L-homoserine. Reaction R01771 (Hlac_2302), as in step 4 of module M00018.
(7) O-Phospho-L-homoserine <=> L-Cystathionine. Reaction R13363. No gene is listed for this step.
(8) L-Cystathionine <=> L-Homocysteine. Reaction R01286. No gene is listed for this step.
(9) L-Homocysteine <=> L-Methionine. 5-Methyltetrahydropteroyltri-L-glutamate + L-Homocysteine <=> Tetrahydropteroyltri-L-glutamate + L-Methionine (R04405, EC 2.1.1.14). Catalysed by 5-methyltetrahydropteroyltriglutamate--homocysteine methyltransferase: Hlac_2107, Hlac_2108.

## Siroheme biosynthesis, glutamyl-tRNA => siroheme (module M00846, partly present)
(1) L-Glutamyl-tRNA(Glu) <=> (S)-4-Amino-5-oxopentanoate. L-Glutamyl-tRNA(Glu) + NADPH + H+ <=> (S)-4-Amino-5-oxopentanoate + tRNA(Glu) + NADP+ (R04109, EC 1.2.1.70). Catalysed by glutamyl-tRNA reductase: Hlac_2132.
(2) (S)-4-Amino-5-oxopentanoate <=> 5-Aminolevulinate. 5-Aminolevulinate <=> (S)-4-Amino-5-oxopentanoate (R02272, EC 5.4.3.8). Catalysed by glutamate-1-semialdehyde 2,1-aminomutase: Hlac_2622.
(3) 5-Aminolevulinate <=> Porphobilinogen. 2 5-Aminolevulinate <=> Porphobilinogen + 2 H2O (R00036, EC 4.2.1.24). Catalysed by porphobilinogen synthase: Hlac_0015.
(4) Porphobilinogen <=> Hydroxymethylbilane. 4 Porphobilinogen + H2O <=> Hydroxymethylbilane + 4 Ammonia (R00084, EC 2.5.1.61). Catalysed by hydroxymethylbilane synthase: Hlac_2252.
(5) Hydroxymethylbilane <=> Uroporphyrinogen III. Hydroxymethylbilane <=> Uroporphyrinogen III + H2O (R03165, EC 4.2.1.75). Catalysed by uroporphyrinogen-III synthase: Hlac_2254.
(6) Uroporphyrinogen III <=> Precorrin 2. Reaction R03194 (Hlac_2253), as in step 1 of module M00924.
(7) Precorrin 2 <=> Sirohydrochlorin. Reaction R03947 (Hlac_2131), as in step 2 of module M00924.
(8) Sirohydrochlorin <=> Siroheme. Reaction R02864. No gene is listed for this step.

## Cobalamin biosynthesis, aerobic, uroporphyrinogen III => precorrin 2 => cobyrinate a,c-diamide (module M00925, partly present)
(1) Uroporphyrinogen III <=> Precorrin 2. Reaction R03194 (Hlac_2253), as in step 1 of module M00924.
(2) Precorrin 2 <=> Precorrin 3A. S-Adenosyl-L-methionine + Precorrin 2 <=> S-Adenosyl-L-homocysteine + Precorrin 3A + H+ (R03948, EC 2.1.1.130). Catalysed by precorrin-2/cobalt-factor-2 C20-methyltransferase: Hlac_3477.
(3) Precorrin 3A <=> Precorrin 3B. Reaction R05217. No gene is listed for this step.
(4) Precorrin 3B <=> Precorrin 4. S-Adenosyl-L-methionine + Precorrin 3B <=> S-Adenosyl-L-homocysteine + Precorrin 4 (R05180, EC 2.1.1.131). Catalysed by precorrin-3B C17-methyltransferase / cobalt-factor III methyltransferase: Hlac_3473, Hlac_3474.
(5) Precorrin 4 <=> Precorrin 5. S-Adenosyl-L-methionine + Precorrin 4 <=> S-Adenosyl-L-homocysteine + Precorrin 5 (R05181, EC 2.1.1.133). Catalysed by precorrin-4/cobalt-precorrin-4 C11-methyltransferase: Hlac_3476.
(6) Precorrin 5 <=> Precorrin 6X. Reaction R05219. No gene is listed for this step.
(7) Precorrin 6X <=> Precorrin 6Y. Reaction R05150. No gene is listed for this step.
(8) Precorrin 6Y <=> Precorrin 8X. Reaction R05149. No gene is listed for this step.
(9) Precorrin 8X <=> Hydrogenobyrinate (R05177, EC 5.4.99.61). Catalysed by precorrin-8X/cobalt-precorrin-8 methylmutase: Hlac_3460.
(10) Hydrogenobyrinate <=> Hydrogenobyrinate a,c diamide. Hydrogenobyrinate + 2 L-Glutamine + 2 ATP + 2 H2O <=> Hydrogenobyrinate a,c diamide + 2 Orthophosphate + 2 L-Glutamate + 2 ADP (R05224, EC 6.3.5.9). Catalysed by cobyrinic acid a,c-diamide synthase: Hlac_0231.
(11) Hydrogenobyrinate a,c diamide <=> Cob(II)yrinate a,c diamide. Hydrogenobyrinate a,c diamide + Cobalt ion + ATP + H2O <=> Cob(II)yrinate a,c diamide + Orthophosphate + ADP + H+ (R05227, EC 6.6.1.2). Catalysed by cobaltochelatase CobN: Hlac_3461.

## Formaldehyde assimilation, serine pathway (module M00346, partly present)
(1) Glycine <=> L-Serine. Reaction R00945 (Hlac_2034), as in step 1 of module M00140.
(2) L-Serine <=> Hydroxypyruvate. L-Serine + Glyoxylate <=> Hydroxypyruvate + Glycine (R00588, EC 2.6.1.45). Catalysed by alanine-glyoxylate transaminase / serine-glyoxylate transaminase / serine-pyruvate transaminase: Hlac_1765.
(3) Hydroxypyruvate <=> D-Glycerate. Reaction R01388. No gene is listed for this step.
(4) D-Glycerate <=> 2-Phospho-D-glycerate. D-Glycerate + ATP <=> 2-Phospho-D-glycerate + ADP (R08572, EC 2.7.1.165). Catalysed by glycerate 2-kinase: Hlac_0380.
(5) 2-Phospho-D-glycerate <=> Phosphoenolpyruvate. Reaction R00658 (Hlac_1825), as in step 2 of module M00003.
(6) Phosphoenolpyruvate <=> Oxaloacetate. Reaction R00345 (Hlac_2311), as in step 3 of module M00173.
(7) Oxaloacetate <=> (S)-Malate. Reaction R00342 (Hlac_2649), as in step 10 of module M00009.
(8) (S)-Malate <=> L-Malyl-CoA. Reaction R01256. No gene is listed for this step.
(9) L-Malyl-CoA <=> Glyoxylate. Reaction R00473. No gene is listed for this step.
(10) Glyoxylate <=> Glycine. Reaction R00588 (Hlac_1765), as in step 2 of module M00346.
